Fatty acid biosynthesis - Bordetella genomosp. 13
KEGG pathway bgm00061
Organism: Bordetella genomosp. 13 (Prokaryotes > Bacteria > Betaproteobacteria > Bordetella)
The steps and any description are KEGG's general ones. This genome's genes are matched to them by orthology.
Only part of this genome's gene assignments is listed here.
Class: Metabolism > Lipid metabolism

Fatty acid biosynthesis, elongation (module M00083, complete in this genome)
1) Acetyl-[acyl-carrier protein] + Malonyl-[acyl-carrier protein] => Acetoacetyl-[acp]. Acetyl-[acyl-carrier protein] + Malonyl-[acyl-carrier protein] <=> Acetoacetyl-[acp] + CO2 + Acyl-carrier protein (R04355, EC 2.3.1.179). Catalysed by 3-oxoacyl-[acyl-carrier-protein] synthase II: CAL15_16755.
2) Acetoacetyl-[acp] <=> (3R)-3-Hydroxybutanoyl-[acyl-carrier protein]. (3R)-3-Hydroxybutanoyl-[acyl-carrier protein] + NADP+ <=> Acetoacetyl-[acp] + NADPH + H+ (R04533, EC 1.1.1.100). Catalysed by 3-oxoacyl-[acyl-carrier protein] reductase: CAL15_07120, CAL15_10600, CAL15_21190, CAL15_21910, CAL15_22135.
3) (3R)-3-Hydroxybutanoyl-[acyl-carrier protein] <=> But-2-enoyl-[acyl-carrier protein]. Reaction R04428.
4) But-2-enoyl-[acyl-carrier protein] <=> Butyryl-[acp]. Reaction R04429 or R04430.
5) Butyryl-[acp] + Malonyl-[acyl-carrier protein] => 3-Oxohexanoyl-[acp]. Butyryl-[acp] + Malonyl-[acyl-carrier protein] <=> 3-Oxohexanoyl-[acp] + CO2 + Acyl-carrier protein (R04952, EC 2.3.1.179). Catalysed by 3-oxoacyl-[acyl-carrier-protein] synthase II: CAL15_16755.
6) 3-Oxohexanoyl-[acp] <=> (3R)-3-Hydroxyhexanoyl-[acyl-carrier protein]. (3R)-3-Hydroxyhexanoyl-[acyl-carrier protein] + NADP+ <=> 3-Oxohexanoyl-[acp] + NADPH + H+ (R04953, EC 1.1.1.100). Catalysed by 3-oxoacyl-[acyl-carrier protein] reductase: CAL15_07120, CAL15_10600, CAL15_21190, CAL15_21910, CAL15_22135.
7) (3R)-3-Hydroxyhexanoyl-[acyl-carrier protein] <=> trans-Hex-2-enoyl-[acp]. Reaction R04954.
8) trans-Hex-2-enoyl-[acp] <=> Hexanoyl-[acp]. Reaction R04955 or R04956.
9) Hexanoyl-[acp] + Malonyl-[acyl-carrier protein] => 3-Oxooctanoyl-[acp]. Hexanoyl-[acp] + Malonyl-[acyl-carrier protein] <=> 3-Oxooctanoyl-[acp] + CO2 + Acyl-carrier protein (R04957, EC 2.3.1.179). Catalysed by 3-oxoacyl-[acyl-carrier-protein] synthase II: CAL15_16755.
10) 3-Oxooctanoyl-[acp] <=> (3R)-3-Hydroxyoctanoyl-[acyl-carrier protein]. (3R)-3-Hydroxyoctanoyl-[acyl-carrier protein] + NADP+ <=> 3-Oxooctanoyl-[acp] + NADPH + H+ (R04536, EC 1.1.1.100). Catalysed by 3-oxoacyl-[acyl-carrier protein] reductase: CAL15_07120, CAL15_10600, CAL15_21190, CAL15_21910, CAL15_22135.
11) (3R)-3-Hydroxyoctanoyl-[acyl-carrier protein] <=> trans-Oct-2-enoyl-[acp]. Reaction R04537.
12) trans-Oct-2-enoyl-[acp] <=> Octanoyl-[acp]. Reaction R04958 or R04959.
13) Octanoyl-[acp] + Malonyl-[acyl-carrier protein] => 3-Oxodecanoyl-[acp]. Octanoyl-[acp] + Malonyl-[acyl-carrier protein] <=> 3-Oxodecanoyl-[acp] + CO2 + Acyl-carrier protein (R04960, EC 2.3.1.179). Catalysed by 3-oxoacyl-[acyl-carrier-protein] synthase II: CAL15_16755.
14) 3-Oxodecanoyl-[acp] <=> (3R)-3-Hydroxydecanoyl-[acyl-carrier protein]. (3R)-3-Hydroxydecanoyl-[acyl-carrier protein] + NADP+ <=> 3-Oxodecanoyl-[acp] + NADPH (R04534, EC 1.1.1.100). Catalysed by 3-oxoacyl-[acyl-carrier protein] reductase: CAL15_07120, CAL15_10600, CAL15_21190, CAL15_21910, CAL15_22135.
15) (3R)-3-Hydroxydecanoyl-[acyl-carrier protein] <=> trans-Dec-2-enoyl-[acp]. Reaction R04535.
16) trans-Dec-2-enoyl-[acp] <=> Decanoyl-[acp]. Reaction R04961 or R04962.
17) Decanoyl-[acp] + Malonyl-[acyl-carrier protein] => 3-Oxododecanoyl-[acp]. Decanoyl-[acp] + Malonyl-[acyl-carrier protein] <=> 3-Oxododecanoyl-[acp] + CO2 + Acyl-carrier protein (R04963, EC 2.3.1.179). Catalysed by 3-oxoacyl-[acyl-carrier-protein] synthase II: CAL15_16755.
18) 3-Oxododecanoyl-[acp] <=> (3R)-3-Hydroxydodecanoyl-[acyl-carrier protein]. (3R)-3-Hydroxydodecanoyl-[acyl-carrier protein] + NADP+ <=> 3-Oxododecanoyl-[acp] + NADPH + H+ (R04964, EC 1.1.1.100). Catalysed by 3-oxoacyl-[acyl-carrier protein] reductase: CAL15_07120, CAL15_10600, CAL15_21190, CAL15_21910, CAL15_22135.
19) (3R)-3-Hydroxydodecanoyl-[acyl-carrier protein] <=> trans-Dodec-2-enoyl-[acp]. Reaction R04965.
20) trans-Dodec-2-enoyl-[acp] <=> Dodecanoyl-[acyl-carrier protein]. Reaction R04724 or R04725.
21) Dodecanoyl-[acyl-carrier protein] + Malonyl-[acyl-carrier protein] => 3-Oxotetradecanoyl-[acp]. Dodecanoyl-[acyl-carrier protein] + Malonyl-[acyl-carrier protein] <=> 3-Oxotetradecanoyl-[acp] + CO2 + Acyl-carrier protein (R04726, EC 2.3.1.179). Catalysed by 3-oxoacyl-[acyl-carrier-protein] synthase II: CAL15_16755.
22) 3-Oxotetradecanoyl-[acp] <=> (3R)-3-Hydroxytetradecanoyl-[acyl-carrier protein]. (3R)-3-Hydroxytetradecanoyl-[acyl-carrier protein] + NADP+ <=> 3-Oxotetradecanoyl-[acp] + NADPH + H+ (R04566, EC 1.1.1.100). Catalysed by 3-oxoacyl-[acyl-carrier protein] reductase: CAL15_07120, CAL15_10600, CAL15_21190, CAL15_21910, CAL15_22135.
23) (3R)-3-Hydroxytetradecanoyl-[acyl-carrier protein] <=> trans-Tetradec-2-enoyl-[acp]. Reaction R04568.
24) trans-Tetradec-2-enoyl-[acp] <=> Tetradecanoyl-[acp]. Reaction R04966 or R04967.
25) Tetradecanoyl-[acp] + Malonyl-[acyl-carrier protein] => 3-Oxohexadecanoyl-[acp]. Tetradecanoyl-[acp] + Malonyl-[acyl-carrier protein] <=> 3-Oxohexadecanoyl-[acp] + CO2 + Acyl-carrier protein (R04968, EC 2.3.1.179). Catalysed by 3-oxoacyl-[acyl-carrier-protein] synthase II: CAL15_16755.
26) 3-Oxohexadecanoyl-[acp] <=> (3R)-3-Hydroxypalmitoyl-[acyl-carrier protein]. (3R)-3-Hydroxypalmitoyl-[acyl-carrier protein] + NADP+ <=> 3-Oxohexadecanoyl-[acp] + NADPH + H+ (R04543, EC 1.1.1.100). Catalysed by 3-oxoacyl-[acyl-carrier protein] reductase: CAL15_07120, CAL15_10600, CAL15_21190, CAL15_21910, CAL15_22135.
27) (3R)-3-Hydroxypalmitoyl-[acyl-carrier protein] <=> trans-Hexadec-2-enoyl-[acp]. Reaction R04544.
28) trans-Hexadec-2-enoyl-[acp] <=> Hexadecanoyl-[acp]. Reaction R04969 or R04970.

Fatty acid biosynthesis, initiation (module M00082, complete in this genome)
1) Acetyl-CoA <=> Malonyl-CoA. ATP + Acetyl-CoA + HCO3- <=> ADP + Orthophosphate + Malonyl-CoA (R00742, EC 6.4.1.2). Catalysed by acetyl-CoA carboxylase, biotin carboxylase subunit: CAL15_20960; acetyl-CoA carboxylase carboxyl transferase subunit alpha: CAL15_11780; acetyl-CoA carboxylase carboxyl transferase subunit beta: CAL15_16865; acetyl-CoA carboxylase biotin carboxyl carrier protein: CAL15_20965.
2) Malonyl-CoA => Malonyl-[acyl-carrier protein]. Malonyl-CoA + Acyl-carrier protein <=> CoA + Malonyl-[acyl-carrier protein] (R01626, EC 2.3.1.39). Catalysed by [acyl-carrier-protein] S-malonyltransferase: CAL15_16770.
3) From the substrate of step 1: Acetyl-CoA => Acetyl-[acyl-carrier protein]. Reaction R01624.
4) Acetyl-[acyl-carrier protein] + Malonyl-[acyl-carrier protein] => Acetoacetyl-[acp]. Reaction R04355 (CAL15_16755), as in step 1 of module M00083.
  Alternative to steps 3-4: Acetyl-CoA + Malonyl-[acyl-carrier protein] => Acetoacetyl-[acp]. Acetyl-CoA + Malonyl-[acyl-carrier protein] <=> Acetoacetyl-[acp] + CoA + CO2 (R10707, EC 2.3.1.180). Catalysed by 3-oxoacyl-[acyl-carrier-protein] synthase III: CAL15_16775.

Further reactions
  Hexadecanoic acid => Palmitoyl-CoA. ATP + Hexadecanoic acid + CoA <=> AMP + Palmitoyl-CoA + Diphosphate (R01280, EC 6.2.1.3). Catalysed by long-chain-fatty-acid---CoA ligase: CAL15_08805, CAL15_09360.
  Acyl-[acyl-carrier protein] + Malonyl-[acyl-carrier protein] => 3-Oxoacyl-[acyl-carrier protein]. Acyl-[acyl-carrier protein] + Malonyl-[acyl-carrier protein] <=> 3-Oxoacyl-[acyl-carrier protein] + CO2 + Acyl-carrier protein (R02768, EC 2.3.1.179). Catalysed by 3-oxoacyl-[acyl-carrier-protein] synthase II: CAL15_16755.
  3-Oxoacyl-[acyl-carrier protein] <=> (3R)-3-Hydroxyacyl-[acyl-carrier protein]. (3R)-3-Hydroxyacyl-[acyl-carrier protein] + NADP+ <=> 3-Oxoacyl-[acyl-carrier protein] + NADPH + H+ (R02767, EC 1.1.1.100). Catalysed by 3-oxoacyl-[acyl-carrier protein] reductase: CAL15_07120, CAL15_10600, CAL15_21190, CAL15_21910, CAL15_22135.
  Hexadecanoyl-[acp] + Malonyl-[acyl-carrier protein] => 3-Oxostearoyl-[acp]. Hexadecanoyl-[acp] + Malonyl-[acyl-carrier protein] <=> 3-Oxostearoyl-[acp] + Acyl-carrier protein + CO2 (R07762, EC 2.3.1.179). Catalysed by 3-oxoacyl-[acyl-carrier-protein] synthase II: CAL15_16755.
  3-Oxostearoyl-[acp] <=> (3R)-3-Hydroxyoctadecanoyl-[acyl-carrier protein]. 3-Oxostearoyl-[acp] + NADPH + H+ <=> (3R)-3-Hydroxyoctadecanoyl-[acyl-carrier protein] + NADP+ (R07763, EC 1.1.1.100). Catalysed by 3-oxoacyl-[acyl-carrier protein] reductase: CAL15_07120, CAL15_10600, CAL15_21190, CAL15_21910, CAL15_22135.
  Long-chain fatty acid => Long-chain acyl-CoA. ATP + Long-chain fatty acid + CoA <=> AMP + Diphosphate + Long-chain acyl-CoA (R00390, EC 6.2.1.3). Catalysed by long-chain-fatty-acid---CoA ligase: CAL15_08805, CAL15_09360.

Modules complete in this genome
  beta-Oxidation, acyl-CoA synthesis (M00086)
  Fatty acid biosynthesis, initiation (M00082)
  Fatty acid biosynthesis, elongation (M00083)
